ecModel (SysBioChalmers/EnzymeConstrained_humanModels): Nitrogen metabolism
Organism: Homo sapiens
30 reactions and 14 genes.

reaction | equation | compartment | EC | gene rule | PMID
arm_HMR_5407: (arm) | CO2 + H2O → pmet_HMR_5407 | extracellular | - | CA12 or CA2 or CA9 or CA14 or CA6 or CA1 or NAE1 or CA3 or CA4 or CA7 or CA5B or CA5A or CA8 or CA13 | -
HMR_5407No1: (No1) | pmet_HMR_5407 + 6.6138e-11 prot_O43570 → carbonate | extracellular | - | CA12 | -
arm_HMR_5407_REV: (reversible) (arm) | carbonate → pmet_HMR_5407_REV | extracellular | - | CA12 or CA2 or CA9 or CA14 or CA6 or CA1 or NAE1 or CA3 or CA4 or CA7 or CA5B or CA5A or CA8 or CA13 | -
HMR_5407_REVNo1: (reversible) (No1) | 6.6138e-11 prot_O43570 + pmet_HMR_5407_REV → CO2 + H2O | extracellular | - | CA12 | -
HMR_5407_REVNo2: (reversible) (No2) | 6.6138e-11 prot_P00918 + pmet_HMR_5407_REV → CO2 + H2O | extracellular | - | CA2 | -
HMR_5407_REVNo3: (reversible) (No3) | 6.6138e-11 prot_Q16790 + pmet_HMR_5407_REV → CO2 + H2O | extracellular | - | CA9 | -
HMR_5407_REVNo4: (reversible) (No4) | 6.6138e-11 prot_Q9ULX7 + pmet_HMR_5407_REV → CO2 + H2O | extracellular | - | CA14 | -
HMR_5407_REVNo5: (reversible) (No5) | 6.6138e-11 prot_P23280 + pmet_HMR_5407_REV → CO2 + H2O | extracellular | - | CA6 | -
HMR_5407_REVNo6: (reversible) (No6) | 6.6138e-11 prot_P00915 + pmet_HMR_5407_REV → CO2 + H2O | extracellular | - | CA1 | -
HMR_5407_REVNo7: (reversible) (No7) | 6.6138e-11 prot_Q13564 + pmet_HMR_5407_REV → CO2 + H2O | extracellular | - | NAE1 | -
HMR_5407_REVNo8: (reversible) (No8) | 6.6138e-11 prot_P07451 + pmet_HMR_5407_REV → CO2 + H2O | extracellular | - | CA3 | -
HMR_5407_REVNo9: (reversible) (No9) | 6.6138e-11 prot_P22748 + pmet_HMR_5407_REV → CO2 + H2O | extracellular | - | CA4 | -
HMR_5407_REVNo10: (reversible) (No10) | 6.6138e-11 prot_P43166 + pmet_HMR_5407_REV → CO2 + H2O | extracellular | - | CA7 | -
HMR_5407_REVNo11: (reversible) (No11) | 6.6138e-11 prot_Q9Y2D0 + pmet_HMR_5407_REV → CO2 + H2O | extracellular | - | CA5B | -
HMR_5407_REVNo12: (reversible) (No12) | 6.6138e-11 prot_P35218 + pmet_HMR_5407_REV → CO2 + H2O | extracellular | - | CA5A | -
HMR_5407_REVNo13: (reversible) (No13) | 6.6138e-11 prot_P35219 + pmet_HMR_5407_REV → CO2 + H2O | extracellular | - | CA8 | -
HMR_5407_REVNo14: (reversible) (No14) | 6.6138e-11 prot_Q8N1Q1 + pmet_HMR_5407_REV → CO2 + H2O | extracellular | - | CA13 | -
HMR_5407No2: (No2) | pmet_HMR_5407 + 6.6138e-11 prot_P00918 → carbonate | extracellular | - | CA2 | -
HMR_5407No3: (No3) | pmet_HMR_5407 + 6.6138e-11 prot_Q16790 → carbonate | extracellular | - | CA9 | -
HMR_5407No4: (No4) | pmet_HMR_5407 + 6.6138e-11 prot_Q9ULX7 → carbonate | extracellular | - | CA14 | -
HMR_5407No5: (No5) | pmet_HMR_5407 + 6.6138e-11 prot_P23280 → carbonate | extracellular | - | CA6 | -
HMR_5407No6: (No6) | pmet_HMR_5407 + 6.6138e-11 prot_P00915 → carbonate | extracellular | - | CA1 | -
HMR_5407No7: (No7) | pmet_HMR_5407 + 6.6138e-11 prot_Q13564 → carbonate | extracellular | - | NAE1 | -
HMR_5407No8: (No8) | pmet_HMR_5407 + 6.6138e-11 prot_P07451 → carbonate | extracellular | - | CA3 | -
HMR_5407No9: (No9) | pmet_HMR_5407 + 6.6138e-11 prot_P22748 → carbonate | extracellular | - | CA4 | -
HMR_5407No10: (No10) | pmet_HMR_5407 + 6.6138e-11 prot_P43166 → carbonate | extracellular | - | CA7 | -
HMR_5407No11: (No11) | 6.6138e-11 prot_Q9Y2D0 + pmet_HMR_5407 → carbonate | extracellular | - | CA5B | -
HMR_5407No12: (No12) | 6.6138e-11 prot_P35218 + pmet_HMR_5407 → carbonate | extracellular | - | CA5A | -
HMR_5407No13: (No13) | pmet_HMR_5407 + 6.6138e-11 prot_P35219 → carbonate | extracellular | - | CA8 | -
HMR_5407No14: (No14) | pmet_HMR_5407 + 6.6138e-11 prot_Q8N1Q1 → carbonate | extracellular | - | CA13 | -

Genes: CA12, CA2, CA9, CA14, CA6, CA1, NAE1, CA3, CA4, CA7, CA5B, CA5A, CA8, CA13